AGORA2 Streptococcus pneumoniae SV35: Heme synthesis
Organism: Streptococcus pneumoniae SV35
7 reactions and 2 genes.

1. Ferrochelatase, Cytosol (FCLTc)
   Fe2+ + Protoporphyrin -> 2 H+ + Protoheme  (cytosol)
   Genes: CGSSPSV35_RS09015
   MetaNetX MNXR70157

2. glutamate-1-semialdehyde aminotransferase (G1SAT), EC 5.4.3.8
   L-Glutamate 1-semialdehyde <-> 5-Amino-4-oxopentanoate  (cytosol)
   MetaNetX MNXR2422

3. Porphobilinogen Synthase (PPBNGS), EC 4.2.1.24
   2 5-Amino-4-oxopentanoate -> 2 H2O + H+ + Porphobilinogen  (cytosol)
   Rhea 24067; KEGG R00036; MetaNetX MNXR103095

4. Hydroxymethylbilane Synthase (HMBS), EC 2.5.1.61, 4.3.1.8
   H2O + 4 Porphobilinogen -> Hydroxymethylbilane + 4 Ammonium  (cytosol)
   Rhea 13188; KEGG R00084; MetaNetX MNXR100658

5. Uroporphyrinogen-Iii Synthase (UPP3S), EC 4.2.1.75
   Hydroxymethylbilane -> H2O + Uroporphyrinogen III  (cytosol)
   KEGG R03165; MetaNetX MNXR105139

6. Uroporphyrinogen Decarboxylase (Uroporphyrinogen Iii) (UPPDC1), EC 4.1.1.37
   4 H+ + Uroporphyrinogen III -> 4 CO2 + Coproporphyrinogen III  (cytosol)
   KEGG R03197; MetaNetX MNXR105140

7. Coproporphyrinogen Oxidase (O2 Required) (CPPPGO), EC 1.3.3.3
   Coproporphyrinogen III + 2 H+ + O2 -> 2 CO2 + 2 H2O + Protoporphyrinogen IX  (cytosol)
   Genes: CGSSPSV35_RS11025
   Rhea 18260; KEGG R03220; MetaNetX MNXR96880

Genes: CGSSPSV35_RS11025, CGSSPSV35_RS09015